One subsystem of Lactobacillus plantarum strain FBR5 (Tjmoutinho/Lactobacillus), a genome-scale metabolic model of Lactiplantibacillus plantarum: 4 reactions and 2 genes.
The model file names no subsystems; reactions are grouped by the subsystem or pathway that their identifiers have in BiGG, VMH, KEGG or MetaCyc, so a group may be only a fragment of its pathway.

- H2O + NAD + Geranial ⇌ NADH + 2 H+ + Geranic acid in the cytosol. rxn07875 (EC 1.2.1.-, 1.2.1.86), encoded by 1590_._196_._peg_._580.
- 3-Hydroxy-3-(4-methylpent-3-en-1-yl)glutaryl-CoA ⇌ Acetate + 7-Methyl-3-oxo-6-octenoyl-CoA in the cytosol. 3-hydroxy-3-(4-methylpent-3-en-1-yl)glutaryl-CoA acetate-lyase (7-methyl-3-oxooct-6-enoyl-CoA-forming) (EC 4.1.3.26, 4.1.3.4), encoded by 1590_._196_._peg_._2941.
- H2O + NAD + (R)-(+)-Citronellal ⇌ NADH + 2 H+ + Citronellate in the cytosol. rxn07876 (EC 1.2.1.-), encoded by 1590_._196_._peg_._580.
- H2O + NAD + (S)-(-)-Citronellal ⇌ NADH + 2 H+ + Citronellate in the cytosol. rxn07885 (EC 1.2.1.-), encoded by 1590_._196_._peg_._580.

Genes: 1590_._196_._peg_._580, 1590_._196_._peg_._2941

Subsystem: Geraniol degradation